SRR22360815_bin.4 (ParkinsonLab/Chicken_microbiome): CMP-legionaminate biosynthesis I
Organism: an organism or community that the file does not name
3 reactions and 2 genes.

reaction | equation | compartment | EC | gene rule | PMID
L-glutamine:D-fructose-6-phosphate isomerase (deaminating) | L-Glutamine + D-fructose-6-phosphate ⇌ L-Glutamate + D-Glucosamine phosphate | cytosol | 2.6.1.16, 5.3.1.19 | k141_53294_636_2447 | -
L-glutamine:D-fructose-6-phosphate isomerase (deaminating) | L-Glutamine + 6-O-phosphonato-beta-D-fructofuranose ⇌ L-Glutamate + D-Glucosamine phosphate | cytosol | 2.6.1.16, 5.3.1.19 | k141_53294_636_2447 | -
D-Glucosamine 1-phosphate 1,6-phosphomutase | D-Glucosamine1-phosphate ⇌ D-Glucosamine phosphate | cytosol | 5.4.2.10 | k141_111686_4_1149 | -

Genes: k141_53294_636_2447, k141_111686_4_1149